One subsystem of filtered-Reactions.tbl (DriesClose/Validation-PaRMMoSaHN), a genome-scale metabolic model of an organism or community that the file does not name: 59 reactions and 8 genes.

- H+ + NADH + (2E)-Dodecenoyl-[acp] -> NAD + Dodecanoyl-ACP in the cytosol. Dodecanoyl-[acyl-carrier protein]:malonyl-CoA C-acyltransferase(decarboxylating, oxoacyl- and enoyl-reducing) (EC 1.3.1.9), encoded by MAHDIM_03195 or MAHDIM_04390.
- H+ + Dodecanoyl-ACP + Malonyl-acyl-carrierprotein- -> CO2 + 3-oxotetradecanoyl-acp + ACP in the cytosol. dodecanoyl-[acyl-carrier-protein]:malonyl-[acyl-carrier-protein] C-acyltransferase (decarboxylating) (EC 2.3.1.180), encoded by MAHDIM_04390 or MAHDIM_04605 or MAHDIM_04625.
- NADP + HMA <-> H+ + NADPH + 3-oxotetradecanoyl-acp in the cytosol. (3R)-3-Hydroxytetradecanoyl-[acyl-carrier-protein]:NADP+ oxidoreductase (EC 2.3.1.86), encoded by MAHDIM_04390.
- Acetyl-CoA + ACP <-> CoA + Acetyl-ACP in the cytosol. acetyl-CoA:[acyl-carrier-protein] S-acetyltransferase (EC 2.3.1.180), encoded by MAHDIM_04390 or MAHDIM_04605.
- H+ + Malonyl-acyl-carrierprotein- + Acetyl-ACP -> CO2 + Acetoacetyl-ACP + ACP in the cytosol. Acyl-[acyl-carrier-protein]:malonyl-[acyl-carrier-protein] C-acyltransferase (decarboxylating) (EC 2.3.1.180), encoded by MAHDIM_04390 or MAHDIM_04605 or MAHDIM_04625.
- NADP + (R)-3-Hydroxybutanoyl-[acyl-carrier protein] <-> H+ + NADPH + Acetoacetyl-ACP in the cytosol. (3R)-3-Hydroxybutanoyl-[acyl-carrier protein]:NADP+ oxidoreductase (EC 2.3.1.86), encoded by MAHDIM_04390.
- Malonyl-CoA + ACP -> CoA + Malonyl-acyl-carrierprotein- in the cytosol. Malonyl-CoA:[acyl-carrier-protein] S-malonyltransferase (EC 2.3.1.39), encoded by MAHDIM_04390 or MAHDIM_04615.
- H+ + Octanoyl-ACP + Malonyl-acyl-carrierprotein- -> CO2 + 3-oxodecanoyl-acp + ACP in the cytosol. Octanoyl-[acyl-carrier protein]:malonyl-[acyl-carrier-protein] C-acyltransferase (decarboxylating) (EC 2.3.1.180), encoded by MAHDIM_04390 or MAHDIM_04605 or MAHDIM_04625.
- H+ + NADPH + 3-oxodecanoyl-acp -> NADP + (R)-3-Hydroxydecanoyl-[acyl-carrier protein] in the cytosol. (3R)-3-Hydroxydecanoyl-[acyl-carrier-protein]:NADP+ oxidoreductase (EC 2.3.1.86), encoded by MAHDIM_04390.
- (R)-3-Hydroxydecanoyl-[acyl-carrier protein] <-> H2O + (2E)-Decenoyl-[acp] in the cytosol. (3R)-3-Hydroxybutanoyl-[acyl-carrier-protein] hydro-lyase (EC 4.2.1.59, 4.2.1.58, 4.2.1.60, 4.2.1.61), encoded by MAHDIM_03190 or MAHDIM_04390 or MAHDIM_04635.
- H+ + NADH + (2E)-Decenoyl-[acp] -> NAD + Decanoyl-ACP in the cytosol. Decanoyl-[acyl-carrier protein]:malonyl-CoA C-acyltransferase(decarboxylating, oxoacyl- and enoyl-reducing) (EC 1.3.1.9), encoded by MAHDIM_03195 or MAHDIM_04390.
- H+ + Decanoyl-ACP + Malonyl-acyl-carrierprotein- -> CO2 + 3-oxododecanoyl-acp + ACP in the cytosol. Decanoyl-[acyl-carrier protein]:malonyl-[acyl-carrier-protein] C-acyltransferase (decarboxylating) (EC 2.3.1.180), encoded by MAHDIM_04390 or MAHDIM_04605 or MAHDIM_04625.
- NADP + D-3-Hydroxydodecanoyl-[acp] <-> H+ + NADPH + 3-oxododecanoyl-acp in the cytosol. (3R)-3-Hydroxydodecanoyl-[acyl-carrier-protein]:NADP+ oxidoreductase (EC 2.3.1.86), encoded by MAHDIM_04390.
- H+ + Myristoyl-ACP + Malonyl-acyl-carrierprotein- -> CO2 + 3-oxohexadecanoyl-acp + ACP in the cytosol. Tetradecanoyl-[acyl-carrier protein]:malonyl-[acyl-carrier-protein] C-acyltransferase (decarboxylating) (EC 2.3.1.180), encoded by MAHDIM_04390 or MAHDIM_04605 or MAHDIM_04625.
- NADP + R-3-hydroxypalmitoyl-acyl-carrierprotein- <-> H+ + NADPH + 3-oxohexadecanoyl-acp in the cytosol. (3R)-3-Hydroxypalmitoyl-[acyl-carrier-protein]:NADP+ oxidoreductase (EC 2.3.1.86), encoded by MAHDIM_04390.
- H+ + Butyryl-ACP + Malonyl-acyl-carrierprotein- -> CO2 + 3-Oxohexanoyl-[acp] + ACP in the cytosol. butyryl-[acyl-carrier protein]:malonyl-[acyl-carrier-protein] C-acyltransferase (decarboxylating) (EC 2.3.1.180), encoded by MAHDIM_04390 or MAHDIM_04605 or MAHDIM_04625.
- NADP + D-3-Hydroxyhexanoyl-[acp] <-> H+ + NADPH + 3-Oxohexanoyl-[acp] in the cytosol. (3R)-3-Hydroxyhexanoyl-[acyl-carrier-protein]:NADP+ oxidoreductase (EC 2.3.1.86), encoded by MAHDIM_04390.
- H+ + Hexanoyl-ACP + Malonyl-acyl-carrierprotein- -> CO2 + 3-oxooctanoyl-acp + ACP in the cytosol. hexanoyl-[acyl-carrier protein]:malonyl-[acyl-carrier-protein] C-acyltransferase (decarboxylating) (EC 2.3.1.180), encoded by MAHDIM_04390 or MAHDIM_04605 or MAHDIM_04625.
- NADP + (R)-3-Hydroxyoctanoyl-[acyl-carrier protein] <-> H+ + NADPH + 3-oxooctanoyl-acp in the cytosol. (3R)-3-Hydroxyoctanoyl-[acyl-carrier-protein]:NADP+ oxidoreductase (EC 2.3.1.86), encoded by MAHDIM_04390.
- H+ + Malonyl-acyl-carrierprotein- + cis-dec-3-enoyl-[acyl-carrier protein] -> CO2 + ACP + 3-oxo-cis-dodec-5-enoyl-[acyl-carrier protein] in the cytosol. 3-oxoacyl-[acyl-carrier-protein] synthase (n-C12:1) (EC 2.3.1.179, 2.3.1.41), encoded by MAHDIM_04625.
- H+ + Malonyl-acyl-carrierprotein- + cis-dodec-5-enoyl-[acyl-carrier protein] -> CO2 + ACP + 3-oxo-cis-myristol-7-eoyl-[acyl-carrier protein] in the cytosol. 3-oxoacyl-[acyl-carrier-protein] synthase (n-C14:1) (EC 2.3.1.179, 2.3.1.41), encoded by MAHDIM_04625.
- H+ + Malonyl-acyl-carrierprotein- + Tetradecenoyl-ACP -> CO2 + ACP + 3-oxo-cis-palm-9-eoyl-[acyl-carrier protein] in the cytosol. 3-oxoacyl-[acyl-carrier-protein] synthase (n-C16:1) (EC 2.3.1.179, 2.3.1.41), encoded by MAHDIM_04625.
- H+ + Malonyl-acyl-carrierprotein- + Palmitoyl-ACP -> CO2 + ACP + 3-Oxooctadecanoyl-[acyl-carrier protein] in the cytosol. 3-oxoacyl-[acyl-carrier-protein] synthase (n-C18:0) (EC 2.3.1.179, 2.3.1.41), encoded by MAHDIM_04625.
- H+ + Malonyl-acyl-carrierprotein- + Hexadecenoyl-ACP -> CO2 + ACP + 3-oxo-cis-vacc-11-enoyl-[acyl-carrier protein] in the cytosol. 3-oxoacyl-[acyl-carrier-protein] synthase (n-C18:1) (EC 2.3.1.179, 2.3.1.41), encoded by MAHDIM_04625.
- 12 H+ + 8 NADPH + 4 Malonyl-acyl-carrierprotein- + Iso-C6:0 ACP -> 4 H2O + 4 CO2 + 8 NADP + 4 ACP + Iso-C14:0 ACP in the cytosol. b-ketoacyl synthetase (Iso-C14:0) (EC 2.3.1.179, 2.3.1.41), encoded by MAHDIM_04625.
- 12 H+ + 8 NADPH + 4 Malonyl-acyl-carrierprotein- + Iso-C7:0 ACP -> 4 H2O + 4 CO2 + 8 NADP + 4 ACP + iso-C15:0 ACP in the cytosol. b-ketoacyl synthetase (Iso-C15:0) (EC 2.3.1.179, 2.3.1.41), encoded by MAHDIM_04625.
- 15 H+ + 10 NADPH + 5 Malonyl-acyl-carrierprotein- + Fatty Acid (n-C5:0 ACP) -> 5 H2O + 5 CO2 + 10 NADP + 5 ACP + pentadecanoyl-ACP (n-C15:0ACP) in the cytosol. b-ketoacyl synthetase (C15:0) (EC 2.3.1.179, 2.3.1.41), encoded by MAHDIM_04625.
- 15 H+ + 10 NADPH + 5 Malonyl-acyl-carrierprotein- + Iso-C6:0 ACP -> 5 H2O + 5 CO2 + 10 NADP + 5 ACP + Iso-C16:0 ACP in the cytosol. b-ketoacyl synthetase (Iso-C16:0) (EC 2.3.1.179, 2.3.1.41), encoded by MAHDIM_04625.
- 18 H+ + 12 NADPH + 6 Malonyl-acyl-carrierprotein- + Fatty Acid (n-C5:0 ACP) -> 6 H2O + 6 CO2 + 12 NADP + 6 ACP + heptadecanoyl-ACP (n-C17:0ACP) in the cytosol. b-ketoacyl synthetase (C17:0) (EC 2.3.1.179, 2.3.1.41), encoded by MAHDIM_04625.
- H+ + Malonyl-acyl-carrierprotein- -> CO2 + Acetyl-ACP in the cytosol. MALONYL-ACPDECARBOX-RXN (EC 2.3.1.179, 2.3.1.41), encoded by MAHDIM_04625.
- (R)-3-Hydroxybutanoyl-[acyl-carrier protein] -> H2O + But-2-enoyl-[acyl-carrier protein] in the cytosol. (3R)-3-Hydroxybutanoyl-[acyl-carrier-protein] hydro-lyase (EC 4.2.1.59, 4.2.1.58, 4.2.1.60, 4.2.1.61), encoded by MAHDIM_03190 or MAHDIM_04635.
- H+ + NADH + But-2-enoyl-[acyl-carrier protein] -> NAD + Butyryl-ACP in the cytosol. Butyryl-[acyl-carrier protein]:malonyl-CoA C-acyltransferase(decarboxylating, oxoacyl- and enoyl-reducing) (EC 1.3.1.9), encoded by MAHDIM_03195 or MAHDIM_04390.
- (R)-3-Hydroxyacyl-[acyl-carrier protein] <-> H2O + But-2-enoyl-[acyl-carrier protein] in the cytosol. 3-hydroxyacyl-[acyl-carrier-protein] dehydratase (n-C4:0) (EC 4.2.1.59, 4.2.1.58, 4.2.1.60, 4.2.1.61), encoded by MAHDIM_03190 or MAHDIM_04635.
- D-3-Hydroxyhexanoyl-[acp] <-> H2O + (2E)-Hexenoyl-[acp] in the cytosol. (3R)-3-Hydroxybutanoyl-[acyl-carrier-protein] hydro-lyase (EC 4.2.1.59, 4.2.1.58, 4.2.1.60, 4.2.1.61), encoded by MAHDIM_03190 or MAHDIM_04390 or MAHDIM_04635.
- H+ + NADH + (2E)-Hexenoyl-[acp] -> NAD + Hexanoyl-ACP in the cytosol. Hexanoyl-[acyl-carrier protein]:malonyl-CoA C-acyltransferase(decarboxylating, oxoacyl- and enoyl-reducing) (EC 1.3.1.9), encoded by MAHDIM_03195 or MAHDIM_04390.
- R-3-hydroxypalmitoyl-acyl-carrierprotein- <-> H2O + (2E)-Hexadecenoyl-[acp] in the cytosol. (3R)-3-Hydroxypalmitoyl-[acyl-carrier-protein] hydro-lyase (EC 4.2.1.59, 4.2.1.58, 4.2.1.60, 4.2.1.61), encoded by MAHDIM_03190 or MAHDIM_04390 or MAHDIM_04635.
- H+ + NADH + (2E)-Hexadecenoyl-[acp] -> NAD + hexadecanoyl-acp in the cytosol. Hexadecanoyl-[acyl-carrier protein]:malonyl-CoA C-acyltransferase(decarboxylating, oxoacyl- and enoyl-reducing) (EC 1.3.1.9), encoded by MAHDIM_03195 or MAHDIM_04390.
- H+ + NADH + (2E)-Hexadecenoyl-[acp] -> NAD + Palmitoyl-ACP in the cytosol. trans hexadecenoyl-[acp] reductase (EC 1.3.1.9), encoded by MAHDIM_03195.
- (R)-3-Hydroxyoctanoyl-[acyl-carrier protein] -> H2O + (2E)-Octenoyl-[acp] in the cytosol. (3R)-3-Hydroxybutanoyl-[acyl-carrier-protein] hydro-lyase (EC 4.2.1.59, 4.2.1.58, 4.2.1.60, 4.2.1.61), encoded by MAHDIM_03190 or MAHDIM_04390 or MAHDIM_04635.
- H+ + NADH + (2E)-Octenoyl-[acp] -> NAD + Octanoyl-ACP in the cytosol. Octanoyl-[acyl-carrier protein]:malonyl-CoA C-acyltransferase(decarboxylating, oxoacyl- and enoyl-reducing) (EC 1.3.1.9), encoded by MAHDIM_03195 or MAHDIM_04390.
- HMA <-> H2O + (2E)-Tetradecenoyl-[acp] in the cytosol. (3R)-3-Hydroxypalmitoyl-[acyl-carrier-protein] hydro-lyase (EC 4.2.1.59, 4.2.1.58, 4.2.1.60, 4.2.1.61), encoded by MAHDIM_03190 or MAHDIM_04390 or MAHDIM_04635.
- H+ + NADH + (2E)-Tetradecenoyl-[acp] -> NAD + Myristoyl-ACP in the cytosol. Tetradecanoyl-[acyl-carrier protein]:malonyl-CoA C-acyltransferase(decarboxylating, oxoacyl- and enoyl-reducing) (EC 1.3.1.9), encoded by MAHDIM_03195 or MAHDIM_04390.
- H+ + NADH + trans-2,3-Dehydroacyl-[acyl-carrier protein] -> NAD + Acyl-[acyl-carrier protein] in the cytosol. acyl-[acyl-carrier-protein]:NAD+ oxidoreductase (EC 1.3.1.9), encoded by MAHDIM_03195.
- S-Adenosyl-L-methionine + Phospholipid olefinic fatty acid -> H+ + S-Adenosyl-homocysteine + Phospholipid cyclopropane fatty acid in the cytosol. S-Adenosyl-L-methionine:unsaturated-phospholipid methyltransferase (cyclizing) (EC 2.1.1.79), encoded by MAHDIM_11035.
- R-3-hydroxypalmitoyl-acyl-carrierprotein- <-> H2O + 2-Hexadecenoyl-[acyl-carrier protein] in the cytosol. (3R)-3-Hydroxypalmitoyl-[acyl-carrier protein] hydro-lyase (EC 4.2.1.59, 4.2.1.58, 4.2.1.60, 4.2.1.61), encoded by MAHDIM_03190 or MAHDIM_04635.
- H+ + NADH + (2E)-Octadecenoyl-[acp] -> NAD + Stearoyl-[acyl-carrier protein] in the cytosol. rxn07579 (EC 1.3.1.9), encoded by MAHDIM_03195.
- (R)-3-hydroxy-cis-dodec-5-enoyl-[acyl-carrier protein] -> H2O + trans-3-cis-5-dodecenoyl-[acyl-carrier protein] in the cytosol. 3-hydroxyacyl-[acyl-carrier-protein] dehydratase (n-C12:1) (EC 4.2.1.59, 4.2.1.58, 4.2.1.60, 4.2.1.61), encoded by MAHDIM_03190 or MAHDIM_04635.
- H+ + NADH + trans-3-cis-5-dodecenoyl-[acyl-carrier protein] <-> NAD + cis-dodec-5-enoyl-[acyl-carrier protein] in the cytosol. enoyl-[acyl-carrier-protein] reductase (NADH) (n-C12:1) (EC 1.3.1.9), encoded by MAHDIM_03195.
- (R)-3-hydroxy-cis-myristol-7-eoyl-[acyl-carrier protein] -> H2O + trans-3-cis-7-myristoleoyl-[acyl-carrier protein] in the cytosol. 3-hydroxyacyl-[acyl-carrier-protein] dehydratase (n-C14:1) (EC 4.2.1.59, 4.2.1.58, 4.2.1.60, 4.2.1.61), encoded by MAHDIM_03190 or MAHDIM_04635.
- H+ + NADH + trans-3-cis-7-myristoleoyl-[acyl-carrier protein] <-> NAD + Tetradecenoyl-ACP in the cytosol. enoyl-[acyl-carrier-protein] reductase (NADH) (n-C14:1) (EC 1.3.1.9), encoded by MAHDIM_03195.
- (R)-3-hydroxy-cis-palm-9-eoyl-[acyl-carrier protein] -> H2O + trans-3-cis-9-palmitoleoyl-[acyl-carrier protein] in the cytosol. 3-hydroxyacyl-[acyl-carrier-protein] dehydratase (n-C16:1) (EC 4.2.1.59, 4.2.1.58, 4.2.1.60, 4.2.1.61), encoded by MAHDIM_03190 or MAHDIM_04635.
- H+ + NADH + trans-3-cis-9-palmitoleoyl-[acyl-carrier protein] <-> NAD + Hexadecenoyl-ACP in the cytosol. enoyl-[acyl-carrier-protein] reductase (NADH) (n-C16:1) (EC 1.3.1.9), encoded by MAHDIM_03195.
- R-3-Hydroxyoctadecanoyl-acyl-carrierprotein- -> H2O + trans-octadec-2-enoyl-[acyl-carrier protein] in the cytosol. 3-hydroxyacyl-[acyl-carrier-protein] dehydratase (n-C18:0) (EC 4.2.1.59, 4.2.1.58, 4.2.1.60, 4.2.1.61), encoded by MAHDIM_03190 or MAHDIM_04635.
- (R)-3-hydroxy-cis-vacc-11-enoyl-[acyl-carrier protein] -> H2O + trans-3-cis-11-vacceoyl-[acyl-carrier protein] in the cytosol. 3-hydroxyacyl-[acyl-carrier-protein] dehydratase (n-C18:1) (EC 4.2.1.59, 4.2.1.58, 4.2.1.60, 4.2.1.61), encoded by MAHDIM_03190 or MAHDIM_04635.
- H+ + NADH + trans-3-cis-11-vacceoyl-[acyl-carrier protein] <-> NAD + Octadecenoyl-ACP in the cytosol. enoyl-[acyl-carrier-protein] reductase (NADH) (n-C18:1) (EC 1.3.1.9), encoded by MAHDIM_03195.
- 2 S-Adenosyl-L-methionine + phosphatidylethanolamine dihexadec-9enoyl -> 3 H+ + 2 S-Adenosyl-homocysteine + cyclopropane phosphatidylethanolamine dihexadec-9,10-cyclo-anoyl in the cytosol. cyclopropane fatty acid synthase (Phosphatidylethanolamine, n-C16:0) (EC 2.1.1.79), encoded by MAHDIM_11035.
- 2 S-Adenosyl-L-methionine + Phosphatidylglycerol dihexadec-9-enoyl -> 2 H+ + 2 S-Adenosyl-homocysteine + cyclopropane phosphatidylglycerol dihexadec-9,10-cyclo-anoyl in the cytosol. cyclopropane fatty acid synthase (Phosphatidylglycerol, n-C16:0) (EC 2.1.1.79), encoded by MAHDIM_11035.
- 2 S-Adenosyl-L-methionine + phosphatidylethanolamine dioctadec-11-enoyl -> 3 H+ + 2 S-Adenosyl-homocysteine + cyclopropane phosphatidylethanolamine dioctadec-11,12-cyclo-anoyl in the cytosol. cyclopropane fatty acid synthase (Phosphatidylethanolamine, n-C18:0) (EC 2.1.1.79), encoded by MAHDIM_11035.
- 2 S-Adenosyl-L-methionine + Phosphatidylglycerol dioctadec-11-enoyl -> 2 H+ + 2 S-Adenosyl-homocysteine + cyclopropane phosphatidylglycerol dioctadec-11,12-cyclo-anoyl in the cytosol. cyclopropane fatty acid synthase (Phosphatidylglycerol, n-C18:0) (EC 2.1.1.79), encoded by MAHDIM_11035.

Subsystem: mycolate biosynthesis